One subsystem of Escherichia_coli_K12_SEED_model (yw595/SEED), a genome-scale metabolic model of Escherichia coli K-12: 7 reactions and 7 genes.

1. L-Aspartate-4-semialdehyde hydro-lyase (adding pyruvate and, EC 4.2.1.52
   Pyruvate + L-Aspartate4-semialdehyde → 2 H2O + H+ + Dihydrodipicolinate  (cytosol)
   Genes: peg.2447

2. 2,3,4,5-Tetrahydrodipicolinate:NADP+ oxidoreductase, EC 1.3.1.26
   NADP + tetrahydrodipicolinate ⇌ NADPH + H+ + Dihydrodipicolinate  (cytosol)
   Genes: peg.31

3. N-Succinyl-LL-2,6-diaminoheptanedioate amidohydrolase, EC 3.5.1.18
   H2O + N-Succinyl-L-2,6-diaminopimelate ⇌ Succinate + LL-2,6-Diaminopimelate  (cytosol)
   Genes: peg.2440

4. LL-2,6-Diaminoheptanedioate 2-epimerase, EC 5.1.1.7
   LL-2,6-Diaminopimelate ⇌ meso-2,6-Diaminopimelate  (cytosol)
   Genes: peg.3735

5. meso-2,6-Diaminoheptanedioate carboxy-lyase, EC 4.1.1.20
   H+ + meso-2,6-Diaminopimelate → CO2 + L-Lysine  (cytosol)
   Genes: peg.2791

6. Succinyl-CoA:2,3,4,5-tetrahydropyridine-2,6-dicarboxylate, EC 2.3.1.117
   H2O + Succinyl-CoA + tetrahydrodipicolinate ⇌ CoA + N-Succinyl-L-2-amino-6-oxopimelate  (cytosol)
   Genes: peg.166

7. N-Succinyl-L-2,6-diaminoheptanedioate:2-ocoglytarate, EC 2.6.1.17
   2-Oxoglutarate + N-Succinyl-L-2,6-diaminopimelate ⇌ L-Glutamate + N-Succinyl-L-2-amino-6-oxopimelate  (cytosol)
   Genes: peg.3294

Genes: peg.2791, peg.3735, peg.2447, peg.2440, peg.166, peg.31, peg.3294

Subsystem: Lysine Biosynthesis DAP Pathway